One subsystem of iZM4_478 (danlab-uw/zmRBA), a genome-scale metabolic model of Zymomonas mobilis subsp. mobilis ZM4 = ATCC 31821: 6 reactions and 6 genes.

- Acetyl-CoA + H2O + Oxaloacetate -> Citrate + CoA + H+ in the cytoplasm. citrate synthase (EC 2.3.3.1), encoded by ZMO1963.
- Citrate <-> cis-Aconitate + H2O in the cytoplasm. aconitase (half-reaction A, Citrate hydro-lyase) (EC 4.2.1.3), encoded by ZMO0543.
- cis-Aconitate + H2O <-> Isocitrate in the cytoplasm. aconitase (half-reaction B, Isocitrate hydro-lyase) (EC 4.2.1.3), encoded by ZMO0543.
- Isocitrate + NADP+ <-> 2-Oxoglutarate + CO2 + NADPH in the cytoplasm. isocitrate dehydrogenase (NADP) (EC 1.1.1.42), encoded by ZMO0544.
- Fumarate + H2O <-> L-Malate in the cytoplasm. fumarase (EC 4.2.1.2), encoded by ZMO1307.
- ATP + CoA + Succinate <-> ADP + Phosphate + Succinyl-CoA in the cytoplasm. succinyl-CoA synthetase (ADP-forming) (EC 6.2.1.5), encoded by ZMO0567 and ZMO1481.

Genes: ZMO0543, ZMO1963, ZMO1307, ZMO0544, ZMO0567, ZMO1481

Subsystem: Citric Acid Cycle